Pathway: Metabolic pathways - Enterococcus faecalis D32 (part 3 of 5)
KEGG pathway efd01100
Organism: Enterococcus faecalis D32 (Prokaryotes > Bacteria > Bacilli > Enterococcus)
Genes are placed on KEGG's reference pathway by orthology. The organism may not use every step.

## Glutathione biosynthesis, glutamate => glutathione (module M00118, partly present)
2) gamma-L-Glutamyl-L-cysteine <=> Glutathione. ATP + gamma-L-Glutamyl-L-cysteine + Glycine <=> ADP + Orthophosphate + Glutathione (R00497, EC 6.3.2.3). Catalysed by glutamate---cysteine ligase / glutathione synthase: gshAB.

## Guanine ribonucleotide degradation, GMP => Urate (module M00959, partly present)
1) GMP <=> Guanosine. Reaction R01227. No gene is listed for this step.
2) Guanosine <=> Guanine. Guanosine + Orthophosphate <=> Guanine + alpha-D-Ribose 1-phosphate (R02147, EC 2.4.2.1). Catalysed by purine-nucleoside phosphorylase: EFD32_0133; purine-nucleoside phosphorylase: EFD32_0134.
3) Guanine <=> Xanthine. Guanine + H2O <=> Xanthine + Ammonia (R01676, EC 3.5.4.3). Catalysed by guanine deaminase: EFD32_2048.
4) Xanthine <=> Urate. Reaction R02103 or R02107. No gene is listed for this step.

## GDP-Man biosynthesis, Fru-6P => GDP-Man (module M01000, partly present)
1) D-Fructose 6-phosphate <=> D-Mannose 6-phosphate. D-Mannose 6-phosphate <=> D-Fructose 6-phosphate (R00772, EC 5.3.1.8). Catalysed by mannose-6-phosphate isomerase: EFD32_2158.
2) D-Mannose 6-phosphate <=> D-Mannose 1-phosphate (R01818, EC 5.4.2.8). Catalysed by phosphomannomutase: EFD32_0496.
3) D-Mannose 1-phosphate <=> GDP-mannose. Reaction R00885. No gene is listed for this step.

## Further reactions
- 3-Oxohexanoyl-CoA <=> Butanoyl-CoA + Acetyl-CoA. Acetyl-CoA + Butanoyl-CoA <=> CoA + 3-Oxohexanoyl-CoA (R01177, EC 2.3.1.9). Catalysed by acetyl-CoA C-acetyltransferase: EFD32_1176.
- Propenoyl-CoA <=> Propanoyl-CoA. Propanoyl-CoA + NADP+ <=> Propenoyl-CoA + NADPH + H+ (R00919, EC 1.3.1.-). Catalysed by acrylyl-CoA reductase (NADPH): EFD32_2214.
- Catechol <=> 2-Hydroxymuconate semialdehyde. Catechol + Oxygen <=> 2-Hydroxymuconate semialdehyde (R00816, EC 1.13.11.2). Catalysed by catechol 2,3-dioxygenase: EFD32_0469, EFD32_2160.
- 2-Hydroxymuconate <=> gamma-Oxalocrotonate (R03966, EC 5.3.2.6). Catalysed by 4-oxalocrotonate tautomerase: EFD32_2461.
- Acetaldehyde <=> Acetyl-CoA. Acetaldehyde + CoA + NAD+ <=> Acetyl-CoA + NADH + H+ (R00228, EC 1.2.1.10). Catalysed by acetaldehyde dehydrogenase (acetylating): EFD32_1363; acetaldehyde dehydrogenase / alcohol dehydrogenase: EFD32_0711.
- 4-Methylcatechol <=> 2-Hydroxy-5-methyl-cis,cis-muconic semialdehyde. 4-Methylcatechol + Oxygen <=> 2-Hydroxy-5-methyl-cis,cis-muconic semialdehyde (R05295, EC 1.13.11.2). Catalysed by catechol 2,3-dioxygenase: EFD32_0469, EFD32_2160.
- 2-Hydroxy-5-methyl-cis,cis-muconate <=> 2-Oxo-5-methyl-cis-muconate (R05389, EC 5.3.2.6). Catalysed by 4-oxalocrotonate tautomerase: EFD32_2461.
- Pyruvate <=> Phosphoenolpyruvate. ATP + Pyruvate + Orthophosphate <=> AMP + Phosphoenolpyruvate + Diphosphate (R00206, EC 2.7.9.1). Catalysed by pyruvate, orthophosphate dikinase: EFD32_0837.
- Pyruvate <=> Oxaloacetate. ATP + Pyruvate + HCO3- <=> ADP + Orthophosphate + Oxaloacetate (R00344, EC 6.4.1.1). Catalysed by pyruvate carboxylase: EFD32_2073.
- (R)-3-Hydroxybutanoyl-CoA <=> Crotonoyl-CoA. (R)-3-Hydroxybutanoyl-CoA <=> Crotonoyl-CoA + H2O (R03027, EC 4.2.1.55). Catalysed by 3-hydroxybutyryl-CoA dehydratase: EFD32_1569.
- 2-Oxoglutarate <=> L-Glutamate. L-Glutamate + NADP+ + H2O <=> 2-Oxoglutarate + Ammonia + NADPH + H+ (R00248, EC 1.4.1.13, 1.4.1.4). Catalysed by glutamate dehydrogenase (NADP+): EFD32_1228; glutamate synthase (NADPH) small chain: EFD32_2129.
- 5'-Methylthioadenosine <=> 5-Methylthio-D-ribose. 5'-Methylthioadenosine + H2O <=> Adenine + 5-Methylthio-D-ribose (R01401, EC 3.2.2.9). Catalysed by adenosylhomocysteine nucleosidase: EFD32_2314.
- Pyruvate <=> (S)-2-Acetolactate. (S)-2-Acetolactate + CO2 <=> 2 Pyruvate (R00226, EC 2.2.1.6). Catalysed by acetolactate synthase I/II/III large subunit: EFD32_1014.
- 3-Methyl-2-oxobutanoic acid <=> L-Valine. L-Valine + 2-Oxoglutarate <=> 3-Methyl-2-oxobutanoic acid + L-Glutamate (R01214, EC 2.6.1.42). Catalysed by branched-chain amino acid aminotransferase: EFD32_1525.
- 2-Oxobutanoate <=> (S)-2-Aceto-2-hydroxybutanoate. Pyruvate + 2-Oxobutanoate <=> (S)-2-Aceto-2-hydroxybutanoate + CO2 (R08648, EC 2.2.1.6). Catalysed by acetolactate synthase I/II/III large subunit: EFD32_1014.
- (S)-3-Methyl-2-oxopentanoic acid <=> L-Isoleucine. L-Isoleucine + 2-Oxoglutarate <=> (S)-3-Methyl-2-oxopentanoic acid + L-Glutamate (R02199, EC 2.6.1.42). Catalysed by branched-chain amino acid aminotransferase: EFD32_1525.
- D-Glycerate <=> 2-Phospho-D-glycerate. D-Glycerate + ATP <=> 2-Phospho-D-glycerate + ADP (R08572, EC 2.7.1.165). Catalysed by glycerate 2-kinase: EFD32_2206.
- L-Glutamate <=> L-Glutamyl-tRNA(Glu). tRNA(Glu) + L-Glutamate + ATP <=> L-Glutamyl-tRNA(Glu) + Diphosphate + AMP (R05578, EC 6.1.1.24). Catalysed by nondiscriminating glutamyl-tRNA synthetase: EFD32_0043.
- Coproporphyrinogen III <=> Protoporphyrinogen IX. Coproporphyrinogen III + 2 S-Adenosyl-L-methionine <=> Protoporphyrinogen IX + 2 CO2 + 2 L-Methionine + 2 5'-Deoxyadenosine (R06895, EC 1.3.98.3). Catalysed by oxygen-independent coproporphyrinogen III oxidase: EFD32_1108.
- Protoporphyrin <=> Heme. Protoporphyrin + Fe2+ <=> Heme + 2 H+ (R00310, EC 4.98.1.1). Catalysed by protoporphyrin/coproporphyrin ferrochelatase: EFD32_1644.
- 2-Phosphoglycolate <=> Glycolate. 2-Phosphoglycolate + H2O <=> Glycolate + Orthophosphate (R01334, EC 3.1.3.18). Catalysed by phosphoglycolate phosphatase: EFD32_2098, EFD32_2519.
- Glycine <=> Ammonia. Glycine + Tetrahydrofolate + NAD+ <=> 5,10-Methylenetetrahydrofolate + Ammonia + CO2 + NADH + H+ (R01221, EC 1.4.1.27). Catalysed by dihydrolipoyl dehydrogenase: EFD32_1168, EFD32_1396; glycine cleavage system H protein: EFD32_2107.
- Uridine <=> alpha-D-Ribose 1-phosphate. Uridine + Orthophosphate <=> Uracil + alpha-D-Ribose 1-phosphate (R01876, EC 2.4.2.2). Catalysed by pyrimidine-nucleoside phosphorylase: EFD32_0123.
- 5-Amino-6-(5'-phospho-D-ribitylamino)uracil <=> 5-Amino-6-(1-D-ribitylamino)uracil. 5-Amino-6-(5'-phospho-D-ribitylamino)uracil + H2O <=> 5-Amino-6-(1-D-ribitylamino)uracil + Orthophosphate (R07280, EC 3.1.3.104). Catalysed by 5-amino-6-(5-phospho-D-ribitylamino)uracil phosphatase: EFD32_0851, EFD32_0852.
- Riboflavin <=> FMN. ATP + Riboflavin <=> ADP + FMN (R00549, EC 2.7.1.26). Catalysed by riboflavin kinase / FMN adenylyltransferase: EFD32_1096.
- FMN <=> FAD. ATP + FMN <=> Diphosphate + FAD (R00161, EC 2.7.7.2). Catalysed by riboflavin kinase / FMN adenylyltransferase: EFD32_1096.
- Adenylyl-[sulfur-carrier protein] <=> Thiocarboxy-[sulfur-carrier protein]. [Enzyme]-S-sulfanylcysteine + Adenylyl-[sulfur-carrier protein] + Reduced acceptor <=> AMP + Thiocarboxy-[sulfur-carrier protein] + [Enzyme]-cysteine + Acceptor (R07461, EC 2.8.1.4). Catalysed by tRNA uracil 4-sulfurtransferase: EFD32_2536.
- 4-Amino-5-hydroxymethyl-2-methylpyrimidine diphosphate + 2-(2-Carboxy-4-methylthiazol-5-yl)ethyl phosphate <=> Thiamin monophosphate. 4-Amino-5-hydroxymethyl-2-methylpyrimidine diphosphate + 2-(2-Carboxy-4-methylthiazol-5-yl)ethyl phosphate <=> Thiamin monophosphate + Diphosphate + CO2 (R10712, EC 2.5.1.3). Catalysed by thiamine-phosphate pyrophosphorylase: thiE.
- UDP-glucose <=> UDP-glucuronate. UDP-glucose + H2O + 2 NAD+ <=> UDP-glucuronate + 2 NADH + 2 H+ (R00286, EC 1.1.1.22). Catalysed by UDPglucose 6-dehydrogenase: EFD32_1891.
- N-Succinyl-LL-2,6-diaminoheptanedioate <=> LL-2,6-Diaminoheptanedioate. N-Succinyl-LL-2,6-diaminoheptanedioate + H2O <=> Succinate + LL-2,6-Diaminoheptanedioate (R02734, EC 3.5.1.18). Catalysed by succinyl-diaminopimelate desuccinylase: EFD32_2750.
- L-Cystathionine <=> L-Homocysteine. L-Cystathionine + H2O <=> L-Homocysteine + Ammonia + Pyruvate (R01286, EC 4.4.1.13). Catalysed by cysteine-S-conjugate beta-lyase: EFD32_0229; cysteine-S-conjugate beta-lyase: EFD32_0029, EFD32_2499.
- Cob(II)yrinate a,c diamide <=> Adenosyl cobyrinate a,c diamide. 2 ATP + 2 Cob(II)yrinate a,c diamide + [Reduced NADPH---hemoprotein reductase] <=> 2 Triphosphate + 2 Adenosyl cobyrinate a,c diamide + [Oxidized NADPH---hemoprotein reductase] (R12184, EC 2.5.1.17). Catalysed by cob(I)alamin adenosyltransferase: EFD32_1373.
- Coproporphyrin III <=> Fe-coproporphyrin III. Fe-coproporphyrin III + 2 H+ <=> Coproporphyrin III + Fe2+ (R11329, EC 4.99.1.9). Catalysed by protoporphyrin/coproporphyrin ferrochelatase: EFD32_1644.
- Nicotinate D-ribonucleotide <=> Deamino-NAD+. ATP + Nicotinate D-ribonucleotide <=> Diphosphate + Deamino-NAD+ (R03005, EC 2.7.7.18). Catalysed by nicotinate-nucleotide adenylyltransferase: nadD (EFD32_2476).
- Deamino-NAD+ <=> NAD+. ATP + Deamino-NAD+ + Ammonia <=> AMP + Diphosphate + NAD+ (R00189, EC 6.3.1.5). Catalysed by NAD+ synthase: EFD32_2188.
- L-Leucine <=> 4-Methyl-2-oxopentanoate. L-Leucine + 2-Oxoglutarate <=> 4-Methyl-2-oxopentanoate + L-Glutamate (R01090, EC 2.6.1.42). Catalysed by branched-chain amino acid aminotransferase: EFD32_1525.
- 4-Methyl-2-oxopentanoate + Thiamin diphosphate <=> 3-Methyl-1-hydroxybutyl-ThPP + CO2 (R07601, EC 1.2.4.4). Catalysed by 2-oxoisovalerate dehydrogenase E1 component subunit alpha: EFD32_1395; 2-oxoisovalerate dehydrogenase E1 component subunit beta: EFD32_1394.
- 3-Methyl-1-hydroxybutyl-ThPP + Enzyme N6-(lipoyl)lysine <=> [Dihydrolipoyllysine-residue (2-methylpropanoyl)transferase] S-(3-methylbutanoyl)dihydrolipoyllysine + Thiamin diphosphate (R07602, EC 1.2.4.4). Catalysed by 2-oxoisovalerate dehydrogenase E1 component subunit alpha: EFD32_1395; 2-oxoisovalerate dehydrogenase E1 component subunit beta: EFD32_1394.
- [Dihydrolipoyllysine-residue (2-methylpropanoyl)transferase] S-(3-methylbutanoyl)dihydrolipoyllysine <=> 3-Methylbutanoyl-CoA + Enzyme N6-(dihydrolipoyl)lysine. 3-Methylbutanoyl-CoA + Enzyme N6-(dihydrolipoyl)lysine <=> CoA + [Dihydrolipoyllysine-residue (2-methylpropanoyl)transferase] S-(3-methylbutanoyl)dihydrolipoyllysine (R04097, EC 2.3.1.168). Catalysed by 2-oxoisovalerate dehydrogenase E2 component (dihydrolipoyl transacylase): EFD32_1393.
- Pyruvate <=> L-Alanine. L-Alanine + 2-Oxoglutarate <=> Pyruvate + L-Glutamate (R00258, EC 2.6.1.2). Catalysed by alanine-synthesizing transaminase: EFD32_1117.
- Anthraniloyl-CoA <=> 2-Methylquinolin-4-ol. Anthraniloyl-CoA + 2 Malonyl-CoA <=> 2-Methylquinolin-4-ol + 3 CO2 + 3 CoA (R12049, EC 2.3.1.-). Catalysed by acyl carrier protein: EFD32_2489, EFD32_2683.
- 2-Dehydropantoate <=> (R)-Pantoate. (R)-Pantoate + NADP+ <=> 2-Dehydropantoate + NADPH + H+ (R02472, EC 1.1.1.169). Catalysed by 2-dehydropantoate 2-reductase: EFD32_1390, EFD32_2062.
- Adenosine <=> Inosine. Adenosine + H2O <=> Inosine + Ammonia (R01560, EC 3.5.4.4). Catalysed by adenosine deaminase: EFD32_0121.
- Inosine <=> Hypoxanthine. Inosine + Orthophosphate <=> Hypoxanthine + alpha-D-Ribose 1-phosphate (R01863, EC 2.4.2.1). Catalysed by purine-nucleoside phosphorylase: EFD32_0133; purine-nucleoside phosphorylase: EFD32_0134.
- Thiamin monophosphate <=> Thiamine. Thiamin monophosphate + H2O <=> Thiamine + Orthophosphate (R02135, EC 3.1.3.1, 3.1.3.100). Catalysed by alkaline phosphatase: EFD32_2553; ribosome biogenesis GTPase / thiamine phosphate phosphatase: EFD32_2695.
- Thiamine <=> Thiamin diphosphate. ATP + Thiamine <=> AMP + Thiamin diphosphate (R00619, EC 2.7.6.2). Catalysed by thiamine pyrophosphokinase: EFD32_2693.
- UDP-N-acetyl-alpha-D-glucosamine <=> UDP-2-acetamido-4-dehydro-2,6-dideoxyglucose. UDP-N-acetyl-alpha-D-glucosamine <=> UDP-2-acetamido-4-dehydro-2,6-dideoxyglucose + H2O (R10266, EC 4.2.1.135). Catalysed by UDP-N-acetylglucosamine 4,6-dehydratase: EFD32_1900.
- 2-trans,6-trans-Farnesal <=> Farnesoic acid. 2-trans,6-trans-Farnesal + NAD+ + H2O <=> Farnesoic acid + NADH + H+ (R08146, EC 1.2.1.3). Catalysed by aldehyde dehydrogenase (NAD+): EFD32_0195.
- 5,6-Dihydrouracil <=> 3-Ureidopropionate. 5,6-Dihydrouracil + H2O <=> 3-Ureidopropionate (R02269, EC 3.5.2.2). Catalysed by dihydropyrimidinase: EFD32_2149.
- (R)-5,6-Dihydrothymine <=> (R)-3-Ureidoisobutyrate. (R)-5,6-Dihydrothymine + H2O <=> (R)-3-Ureidoisobutyrate (R03055, EC 3.5.2.2). Catalysed by dihydropyrimidinase: EFD32_2149.
- (S)-Allantoin <=> Allantoate. (S)-Allantoin + H2O <=> Allantoate (R02425, EC 3.5.2.5). Catalysed by allantoinase: EFD32_2577.
- (Gal)1 (GlcNAc)2 (S)1 <=> (Gal)1 (GlcNAc)1 (S)1. G13074 + H2O <=> G01391 + N-Acetyl-D-glucosamine (R07809, EC 3.2.1.52). Catalysed by hexosaminidase: EFD32_0106.
- (Gal)1 (GlcNAc)2 (S)2 <=> (Gal)1 (GlcNAc)1 (S)1. G13073 + H2O <=> G01391 + N-Acetyl-D-glucosamine 6-sulfate (R07810, EC 3.2.1.52). Catalysed by hexosaminidase: EFD32_0106.
- D-Mannonate <=> 2-Dehydro-3-deoxy-D-gluconate. D-Mannonate <=> 2-Dehydro-3-deoxy-D-gluconate + H2O (R05606, EC 4.2.1.8). Catalysed by mannonate dehydratase: EFD32_2710.
- L-Serine <=> Pyruvate. L-Serine <=> Pyruvate + Ammonia (R00220, EC 4.3.1.17). Catalysed by L-serine dehydratase: EFD32_0091, EFD32_0092, sdaAB_2 (EFD32_2337), EFD32_2338.
- 3-Aminopropanal <=> beta-Alanine. 3-Aminopropanal + NAD+ + H2O <=> beta-Alanine + NADH + H+ (R00904, EC 1.2.1.3). Catalysed by aldehyde dehydrogenase (NAD+): EFD32_0195.
- Decaprenol phosphate + UDP-N-acetyl-D-glucosamine <=> GlcNAc-pyrophosphoryldecaprenol. UDP-N-acetyl-D-glucosamine + Decaprenol phosphate <=> UMP + GlcNAc-pyrophosphoryldecaprenol (R12075, EC 2.7.8.35). Catalysed by UDP-GlcNAc:undecaprenyl-phosphate/decaprenyl-phosphate GlcNAc-1-phosphate transferase: EFD32_1786.
- S-Adenosyl-L-methionine <=> S-Adenosyl-L-homocysteine. S-Adenosyl-L-methionine + DNA cytosine <=> S-Adenosyl-L-homocysteine + 5-Methylcytosine in DNA (R04858, EC 2.1.1.37). Catalysed by DNA (cytosine-5)-methyltransferase 1: EFD32_pB0060.
- 1D-myo-Inositol 3-phosphate <=> myo-Inositol. 1D-myo-Inositol 3-phosphate + H2O <=> myo-Inositol + Orthophosphate (R01187, EC 3.1.3.25). Catalysed by myo-inositol-1(or 4)-monophosphatase: EFD32_2078.
- N4-Acetylaminobutanal <=> 4-Acetamidobutanoate. N4-Acetylaminobutanal + NAD+ + H2O <=> 4-Acetamidobutanoate + NADH + H+ (R05050, EC 1.2.1.3). Catalysed by aldehyde dehydrogenase (NAD+): EFD32_0195.
- Dihydrolipoylprotein <=> Lipoylprotein. Dihydrolipoylprotein + NAD+ <=> Lipoylprotein + NADH + H+ (R03815, EC 1.8.1.4). Catalysed by dihydrolipoyl dehydrogenase: EFD32_1168, EFD32_1396.
- 1-Acyl-sn-glycerol 3-phosphate <=> Phosphatidate. Phosphatidate + CoA <=> 1-Acyl-sn-glycerol 3-phosphate + Acyl-CoA (R02241, EC 2.3.1.51). Catalysed by 1-acyl-sn-glycerol-3-phosphate acyltransferase: EFD32_2311.
- 2,5-Dioxopentanoate <=> 2-Oxoglutarate. 2,5-Dioxopentanoate + NADP+ + H2O <=> 2-Oxoglutarate + NADPH + H+ (R00264, EC 1.2.1.3). Catalysed by aldehyde dehydrogenase (NAD+): EFD32_0195.
- (S)-1-Pyrroline-5-carboxylate <=> L-Proline. L-Proline + NAD+ <=> (S)-1-Pyrroline-5-carboxylate + NADH + H+ (R01248, EC 1.5.1.2). Catalysed by pyrroline-5-carboxylate reductase: EFD32_0771, EFD32_2041.
- Prephenate <=> Phenylpyruvate. Prephenate <=> Phenylpyruvate + H2O + CO2 (R01373, EC 4.2.1.51). Catalysed by prephenate dehydratase: EFD32_1311.
- Prephenate <=> 3-(4-Hydroxyphenyl)pyruvate. Prephenate + NAD+ <=> 3-(4-Hydroxyphenyl)pyruvate + CO2 + NADH + H+ (R01728, EC 1.3.1.12). Catalysed by prephenate dehydrogenase: EFD32_1308.
- Phosphatidate <=> CDP-diacylglycerol. CTP + Phosphatidate <=> Diphosphate + CDP-diacylglycerol (R01799, EC 2.7.7.41). Catalysed by phosphatidate cytidylyltransferase: EFD32_2101.
- Dihydrolipoylprotein <=> Enzyme N6-(dihydrolipoyl)lysine. Dihydrolipoylprotein + Lipoyl-carrier protein E2 <=> Glycine cleavage system H + Enzyme N6-(dihydrolipoyl)lysine (R12432, EC 2.3.1.204). Catalysed by lipoyl-[GcvH]:protein N-lipoyltransferase: EFD32_0952.
- L-Arogenate <=> L-Phenylalanine. L-Arogenate <=> L-Phenylalanine + H2O + CO2 (R00691, EC 4.2.1.51). Catalysed by prephenate dehydratase: EFD32_1311.
- D-Glucose 1-phosphate <=> D-Glucose 6-phosphate (R08639, EC 5.4.2.2). Catalysed by phosphoglucomutase: EFD32_2042.
- UDP-N-acetyl-alpha-D-glucosamine <=> UDP-N-acetyl-D-mannosamine (R00420, EC 5.1.3.14). Catalysed by UDP-N-acetylglucosamine 2-epimerase (non-hydrolysing): EFD32_2520.
- Ubiquinone + NADH + H+ => Ubiquinol + NAD+. Ubiquinone + NADH + H+ + 4 H+ <=> Ubiquinol + NAD+ + 4 H+ (R11945, EC 7.1.1.2). Catalysed by NADH-quinone oxidoreductase subunit E: EFD32_1201; NADH-quinone oxidoreductase subunit F: EFD32_1202.
- D-Ribose 5-phosphate <=> 5-Phospho-alpha-D-ribose 1-diphosphate. ATP + D-Ribose 5-phosphate <=> AMP + 5-Phospho-alpha-D-ribose 1-diphosphate (R01049, EC 2.7.6.1). Catalysed by ribose-phosphate pyrophosphokinase: EFD32_1727, prs_1 (EFD32_2735).
- 2-Oxoadipate <=> Glutaryl-CoA. 2-Oxoadipate + CoA + NAD+ <=> Glutaryl-CoA + CO2 + NADH + H+ (R01933, EC 1.2.1.-). Catalysed by dihydrolipoyl dehydrogenase: EFD32_1168, EFD32_1396.
- Malonyl-[acyl-carrier protein] + Hexadecanoyl-[acp] <=> 3-Oxostearoyl-[acp]. Hexadecanoyl-[acp] + Malonyl-[acyl-carrier protein] <=> 3-Oxostearoyl-[acp] + Acyl-carrier protein + CO2 (R07762, EC 2.3.1.179). Catalysed by 3-oxoacyl-[acyl-carrier-protein] synthase II: EFD32_0222, EFD32_2485.
- 3-Oxostearoyl-[acp] <=> (3R)-3-Hydroxyoctadecanoyl-[acyl-carrier protein]. 3-Oxostearoyl-[acp] + NADPH + H+ <=> (3R)-3-Hydroxyoctadecanoyl-[acyl-carrier protein] + NADP+ (R07763, EC 1.1.1.100). Catalysed by 3-oxoacyl-[acyl-carrier protein] reductase: EFD32_1402, EFD32_1505, EFD32_2486.
- (3R)-3-Hydroxyoctadecanoyl-[acyl-carrier protein] <=> (2E)-Octadecenoyl-[acp]. (3R)-3-Hydroxyoctadecanoyl-[acyl-carrier protein] <=> (2E)-Octadecenoyl-[acp] + H2O (R07764, EC 2.3.1.-, 4.2.1.-). Catalysed by 3-hydroxyacyl-[acyl-carrier-protein] dehydratase: EFD32_0223, EFD32_2483.
- (2E)-Octadecenoyl-[acp] <=> Octadecanoyl-[acyl-carrier protein]. (2E)-Octadecenoyl-[acp] + NADH + H+ <=> Octadecanoyl-[acyl-carrier protein] + NAD+ (R07765, EC 1.3.1.9). Catalysed by enoyl-[acyl-carrier protein] reductase I: EFD32_0221; enoyl-[acyl-carrier protein] reductase II: EFD32_2488.
- Octanoic acid <=> [Lipoyl-carrier protein E2]-N6-octanoyl-L-lysine. ATP + Octanoic acid + Lipoyl-carrier protein E2 <=> [Lipoyl-carrier protein E2]-N6-octanoyl-L-lysine + AMP + Diphosphate (R12429, EC 6.3.1.20). Catalysed by lipoate---protein ligase: EFD32_0463, EFD32_2358.
- Retinol <=> Retinal. Retinol + NAD+ <=> Retinal + NADH + H+ (R02124, EC 1.1.1.1). Catalysed by alcohol dehydrogenase: EFD32_0104.
- CoA <=> Acyl-carrier protein. CoA + Apo-[acyl-carrier protein] <=> Adenosine 3',5'-bisphosphate + Acyl-carrier protein (R01625, EC 2.7.8.7). Catalysed by holo-[acyl-carrier protein] synthase: EFD32_0661.
- Propanoyl-CoA <=> Propanoyl phosphate. Propanoyl-CoA + Orthophosphate <=> Propanoyl phosphate + CoA (R00921, EC 2.3.1.8). Catalysed by phosphate acetyltransferase: EFD32_0760.
- Propanoyl-CoA <=> Enzyme N6-(S-propyldihydrolipoyl)lysine. Propanoyl-CoA + Enzyme N6-(dihydrolipoyl)lysine <=> CoA + Enzyme N6-(S-propyldihydrolipoyl)lysine (R10998, EC 2.3.1.168). Catalysed by 2-oxoisovalerate dehydrogenase E2 component (dihydrolipoyl transacylase): EFD32_1393.
- L-Glutamate <=> L-Glutamine. L-Glutamine + H2O <=> L-Glutamate + Ammonia (R00256, EC 3.5.1.2, 6.3.5.5). Catalysed by carbamoyl-phosphate synthase large subunit: EFD32_1450; carbamoyl-phosphate synthase small subunit: EFD32_1451; phosphoribosylformylglycinamidine synthase subunit PurQ / glutaminase: EFD32_1516.
- L-Glutamate <=> D-Glutamate (R00260, EC 5.1.1.3). Catalysed by glutamate racemase: EFD32_0929.
- 2-Oxoglutarate <=> L-Glutamate. 2 L-Glutamate + NADP+ <=> L-Glutamine + 2-Oxoglutarate + NADPH + H+ (R00114, EC 1.4.1.13). Catalysed by glutamate synthase (NADPH) small chain: EFD32_2129.
- Pyridoxine <=> Pyridoxine phosphate. ATP + Pyridoxine <=> ADP + Pyridoxine phosphate (R01909, EC 2.7.1.35). Catalysed by pyridoxine kinase: EFD32_0147, EFD32_1625.
- Ammonia <=> Carbamoyl phosphate. ATP + Ammonia + HCO3- <=> ADP + Carbamoyl phosphate + H2O (R00150, EC 2.7.2.2). Catalysed by carbamate kinase: EFD32_0099, EFD32_0320, EFD32_0553, arcC_3 (EFD32_2144).
- Acetaldehyde <=> Acetate. Acetaldehyde + NAD+ + H2O <=> Acetate + NADH + H+ (R00710, EC 1.2.1.3). Catalysed by aldehyde dehydrogenase (NAD+): EFD32_0195.
- alpha-D-Ribose 1,2-cyclic phosphate 5-phosphate <=> D-Ribose 1,5-bisphosphate. alpha-D-Ribose 1,2-cyclic phosphate 5-phosphate + H2O <=> D-Ribose 1,5-bisphosphate (R10205, EC 3.1.4.55). Catalysed by phosphoribosyl 1,2-cyclic phosphate phosphodiesterase: EFD32_1545.
- Acetyl phosphate <=> Acetate. Acetyl phosphate + H2O <=> Acetate + Orthophosphate (R00317, EC 3.6.1.7). Catalysed by acylphosphatase: EFD32_2022.
- Pyruvate <=> Acetyl-CoA. Acetyl-CoA + Formate <=> CoA + Pyruvate (R00212, EC 2.3.1.54). Catalysed by formate C-acetyltransferase: EFD32_1352.
- Pyruvate <=> (S)-Lactate. (S)-Lactate + NAD+ <=> Pyruvate + NADH + H+ (R00703, EC 1.1.1.27). Catalysed by L-lactate dehydrogenase: EFD32_0196, EFD32_0455.
- Pyruvate <=> L-Cysteine. L-Cysteine + H2O <=> Hydrogen sulfide + Pyruvate + Ammonia (R00782, EC 4.4.1.13). Catalysed by cysteine-S-conjugate beta-lyase: EFD32_0229; cysteine-S-conjugate beta-lyase: EFD32_0029, EFD32_2499.
- L-Cystine <=> Thiocysteine. L-Cystine + H2O <=> Pyruvate + Ammonia + Thiocysteine (R02408, EC 4.4.1.13). Catalysed by cysteine-S-conjugate beta-lyase: EFD32_0229; cysteine-S-conjugate beta-lyase: EFD32_0029, EFD32_2499.
- D-Alanine <=> D-Alanyl-D-alanine. ATP + 2 D-Alanine <=> ADP + Orthophosphate + D-Alanyl-D-alanine (R01150, EC 6.3.2.4). Catalysed by D-alanine-D-alanine ligase: EFD32_0658.
- D-Alanine <=> O-D-Alanyl-poly(ribitol phosphate). ATP + D-Alanine + Poly(ribitol phosphate) <=> AMP + Diphosphate + O-D-Alanyl-poly(ribitol phosphate) (R02718, EC 6.1.1.13). Catalysed by D-alanine--poly(phosphoribitol) ligase subunit 1: EFD32_2365; D-alanine--poly(phosphoribitol) ligase subunit 2: EFD32_2363.
- 3-Sulfino-L-alanine <=> Sulfur dioxide. 3-Sulfino-L-alanine <=> L-Alanine + Sulfur dioxide (R00863, EC 4.1.1.12). Catalysed by aspartate 4-decarboxylase: EFD32_0849.
- L-Cysteine + [Enzyme]-cysteine <=> [Enzyme]-S-sulfanylcysteine. [Enzyme]-cysteine + L-Cysteine <=> [Enzyme]-S-sulfanylcysteine + L-Alanine (R07460, EC 2.8.1.7). Catalysed by cysteine desulfurase: EFD32_0305, EFD32_1726.
- Phosphoenolpyruvate <=> Pyruvate. Nucleoside triphosphate + Pyruvate <=> NDP + Phosphoenolpyruvate (R02320, EC 2.7.1.40). Catalysed by pyruvate kinase: EFD32_0859.
- Oxaloacetate <=> Pyruvate. Oxaloacetate + 2 Sodium cation <=> Pyruvate + CO2 + 2 Sodium cation (R12212, EC 7.2.4.2). Catalysed by oxaloacetate decarboxylase (Na+ extruding) subunit alpha: EFD32_2868; carboxybiotin decarboxylase: oadD (EFD32_2875).
- 2-Oxoglutarate <=> Succinyl-CoA. 2-Oxoglutarate + CoA + NAD+ <=> Succinyl-CoA + CO2 + NADH + H+ (R08549, EC 1.2.1.105). Catalysed by dihydrolipoyl dehydrogenase: EFD32_1168, EFD32_1396.
- D-Glutamate <=> D-Glutamine. D-Glutamine + H2O <=> D-Glutamate + Ammonia (R01579, EC 3.5.1.2). Catalysed by phosphoribosylformylglycinamidine synthase subunit PurQ / glutaminase: EFD32_1516.
- 5'-Methylthioadenosine <=> 5'-S-Methyl-5'-thioinosine. 5'-Methylthioadenosine + H2O <=> 5'-S-Methyl-5'-thioinosine + Ammonia (R09660, EC 3.5.4.31). Catalysed by 5-methylthioadenosine/S-adenosylhomocysteine deaminase: EFD32_1024.
- 2-Hydroxy-6-oxoocta-2,4,7-trienoate <=> 3-Vinylcatechol. 3-Vinylcatechol + Oxygen <=> 2-Hydroxy-6-oxoocta-2,4,7-trienoate (R05404, EC 1.13.11.2). Catalysed by catechol 2,3-dioxygenase: EFD32_0469, EFD32_2160.
- (S)-3-Hydroxyisobutyrate <=> (S)-Methylmalonate semialdehyde. (S)-3-Hydroxyisobutyrate + NAD+ <=> (S)-Methylmalonate semialdehyde + NADH + H+ (R05066, EC 1.1.1.31). Catalysed by 3-hydroxyisobutyrate dehydrogenase: EFD32_2493.
- (S)-Methylmalonate semialdehyde <=> Methylmalonate. (S)-Methylmalonate semialdehyde + NAD+ + H2O <=> Methylmalonate + NADH + H+ (R03869, EC 1.2.1.3). Catalysed by aldehyde dehydrogenase (NAD+): EFD32_0195.
- 2-Methylpropanoyl-CoA <=> [Dihydrolipoyllysine-residue (2-methylpropanoyl)transferase] S-(2-methylpropanoyl)dihydrolipoyllysine. 2-Methylpropanoyl-CoA + Enzyme N6-(dihydrolipoyl)lysine <=> CoA + [Dihydrolipoyllysine-residue (2-methylpropanoyl)transferase] S-(2-methylpropanoyl)dihydrolipoyllysine (R02662, EC 2.3.1.168). Catalysed by 2-oxoisovalerate dehydrogenase E2 component (dihydrolipoyl transacylase): EFD32_1393.
- 2-Phenylacetamide <=> Phenylacetic acid. 2-Phenylacetamide + H2O <=> Phenylacetic acid + Ammonia (R02540, EC 3.5.1.4). Catalysed by amidase: EFD32_0554, EFD32_2563.
- Mandelonitrile <=> Prunasin. Prunasin + H2O <=> Mandelonitrile + D-Glucose (R02558, EC 3.2.1.21). Catalysed by beta-glucosidase: EFD32_1039.
- Prunasin <=> Amygdalin. Prunasin + D-Glucose <=> Amygdalin + H2O (R02985, EC 3.2.1.21). Catalysed by beta-glucosidase: EFD32_1039.
- Quercetin <=> Isoquercitrin. Isoquercitrin + H2O <=> Quercetin + beta-D-Glucose (R13065, EC 3.2.1.21). Catalysed by beta-glucosidase: EFD32_1039.
- Glycerone phosphate <=> Methylglyoxal. Glycerone phosphate <=> Methylglyoxal + Orthophosphate (R01016, EC 4.2.3.3). Catalysed by methylglyoxal synthase: EFD32_0750.
- GTP <=> Guanosine 3'-diphosphate 5'-triphosphate. ATP + GTP <=> AMP + Guanosine 3'-diphosphate 5'-triphosphate (R00429, EC 2.7.6.5). Catalysed by GTP diphosphokinase / guanosine-3',5'-bis(diphosphate) 3'-diphosphatase: EFD32_1629; GTP pyrophosphokinase: EFD32_2229.
- Guanosine 3',5'-bis(diphosphate) <=> GDP. Guanosine 3',5'-bis(diphosphate) + H2O <=> GDP + Diphosphate (R00336, EC 3.1.7.2). Catalysed by GTP diphosphokinase / guanosine-3',5'-bis(diphosphate) 3'-diphosphatase: EFD32_1629.
- GDP <=> GTP. GTP + Pyruvate <=> GDP + Phosphoenolpyruvate (R00430, EC 2.7.1.40). Catalysed by pyruvate kinase: EFD32_0859.
- Guanine <=> GMP. GMP + Diphosphate <=> Guanine + 5-Phospho-alpha-D-ribose 1-diphosphate (R01229, EC 2.4.2.22, 2.4.2.8). Catalysed by hypoxanthine phosphoribosyltransferase: EFD32_0205; xanthine phosphoribosyltransferase: EFD32_1987.
- Xanthine <=> Xanthosine 5'-phosphate. Xanthosine 5'-phosphate + Diphosphate <=> Xanthine + 5-Phospho-alpha-D-ribose 1-diphosphate (R02142, EC 2.4.2.22, 2.4.2.8). Catalysed by hypoxanthine phosphoribosyltransferase: EFD32_0205; xanthine phosphoribosyltransferase: EFD32_1987.
- Xanthosine <=> Xanthine. Xanthosine + Orthophosphate <=> Xanthine + alpha-D-Ribose 1-phosphate (R02297, EC 2.4.2.1). Catalysed by purine-nucleoside phosphorylase: EFD32_0133; purine-nucleoside phosphorylase: EFD32_0134.
- dGTP <=> dGMP. dGTP + H2O <=> dGMP + Diphosphate (R01855, EC 3.6.1.-). Catalysed by XTP/dITP diphosphohydrolase: EFD32_2814.
- dGTP <=> Deoxyguanosine. dGTP + H2O <=> Deoxyguanosine + Triphosphate (R01856, EC 3.1.5.1). Catalysed by dGTPase: EFD32_1615.
- Deoxyguanosine <=> Guanine. Deoxyguanosine + Orthophosphate <=> Guanine + 2-Deoxy-D-ribose 1-phosphate (R01969, EC 2.4.2.1). Catalysed by purine-nucleoside phosphorylase: EFD32_0133; purine-nucleoside phosphorylase: EFD32_0134.
- GTP <=> dGTP. GTP + Formate <=> dGTP + CO2 + H2O (R11633, EC 1.1.98.6). Catalysed by ribonucleoside-triphosphate reductase (formate): nrdD (EFD32_2368).
- Dihydrofolate <=> Folate. Dihydrofolate + NAD+ <=> Folate + NADH + H+ (R02235, EC 1.5.1.3). Catalysed by dihydrofolate reductase: EFD32_1320.
- Folate <=> Tetrahydrofolate. Tetrahydrofolate + 2 NAD+ <=> Folate + 2 NADH + 2 H+ (R00937, EC 1.5.1.3). Catalysed by dihydrofolate reductase: EFD32_1320.
- Folinic acid <=> 5,10-Methenyltetrahydrofolate. ATP + Folinic acid + H+ <=> ADP + Orthophosphate + 5,10-Methenyltetrahydrofolate (R02301, EC 6.3.3.2). Catalysed by 5-formyltetrahydrofolate cyclo-ligase: EFD32_2404.
- Tetrahydrofolate <=> 10-Formyltetrahydrofolate. L-Methionyl-tRNA + 10-Formyltetrahydrofolate <=> Tetrahydrofolate + N-Formylmethionyl-tRNA (R03940, EC 2.1.2.9). Catalysed by methionyl-tRNA formyltransferase: EFD32_2699.
- Tetrahydrofolate <=> 5,10-Methenyltetrahydrofolate. 5'-Phosphoribosylglycinamide + 5,10-Methenyltetrahydrofolate + H2O <=> 5'-Phosphoribosyl-N-formylglycinamide + Tetrahydrofolate (R04326, EC 2.1.2.2). Catalysed by phosphoribosylglycinamide formyltransferase 1: EFD32_1512.
- Folate <=> Tetrahydrofolate. Tetrahydrofolate + 2 NADP+ <=> Folate + 2 NADPH + 2 H+ (R00940, EC 1.5.1.3). Catalysed by dihydrofolate reductase: EFD32_1320.
- Dihydrofolate <=> Folate. Dihydrofolate + NADP+ <=> Folate + NADPH + H+ (R02236, EC 1.5.1.3). Catalysed by dihydrofolate reductase: EFD32_1320.
- Adenosine <=> Adenine. Adenosine + Orthophosphate <=> Adenine + alpha-D-Ribose 1-phosphate (R01561, EC 2.4.2.1). Catalysed by purine-nucleoside phosphorylase: EFD32_0133; purine-nucleoside phosphorylase: EFD32_0134.
- AMP <=> Adenine. AMP + Diphosphate <=> Adenine + 5-Phospho-alpha-D-ribose 1-diphosphate (R00190, EC 2.4.2.7). Catalysed by adenine phosphoribosyltransferase: EFD32_1423.
- dATP <=> dADP. dATP + Pyruvate <=> dADP + Phosphoenolpyruvate (R01138, EC 2.7.1.40). Catalysed by pyruvate kinase: EFD32_0859.
- dADP <=> dAMP. ATP + dAMP <=> ADP + dADP (R01547, EC 2.7.4.3). Catalysed by adenylate kinase: EFD32_0172.
- Deoxyadenosine <=> Deoxyinosine. Deoxyadenosine + H2O <=> Deoxyinosine + Ammonia (R02556, EC 3.5.4.4). Catalysed by adenosine deaminase: EFD32_0121.
- Deoxyadenosine <=> Adenine. Deoxyadenosine + Orthophosphate <=> Adenine + 2-Deoxy-D-ribose 1-phosphate (R02557, EC 2.4.2.1). Catalysed by purine-nucleoside phosphorylase: EFD32_0133; purine-nucleoside phosphorylase: EFD32_0134.
- ATP <=> dATP. ATP + Formate <=> dATP + CO2 + H2O (R11634, EC 1.1.98.6). Catalysed by ribonucleoside-triphosphate reductase (formate): nrdD.
- L-Methionine <=> L-Methionine S-oxide. L-Methionine + Thioredoxin disulfide + H2O <=> L-Methionine S-oxide + Thioredoxin (R02025, EC 1.8.4.14). Catalysed by L-methionine (R)-S-oxide reductase: EFD32_0875.
- Cob(I)yrinate a,c diamide <=> Adenosyl cobyrinate a,c diamide. Cob(I)yrinate a,c diamide + ATP <=> Adenosyl cobyrinate a,c diamide + Triphosphate (R05220, EC 2.5.1.17). Catalysed by cob(I)alamin adenosyltransferase: EFD32_1373.
